A KEGG organism pathway
Organism: Loktanella salsilacus (Prokaryotes > Bacteria > Alphaproteobacteria > Loktanella) (part 8 of 8)
Projected from a reference pathway through KEGG orthologs, so not all of it need apply to this organism.

Further reactions:
Acyl-[acyl-carrier protein] <=> trans-2,3-Dehydroacyl-[acyl-carrier protein]. Acyl-[acyl-carrier protein] + NADP+ <=> trans-2,3-Dehydroacyl-[acyl-carrier protein] + NADPH + H+ (R01404, EC 1.3.1.10). Catalysed by enoyl-[acyl-carrier protein] reductase I: KBK07_03210, fabI.
1,4-beta-D-Xylan <=> D-Xylose. D-Xylose + 1,4-beta-D-Xylan <=> 1,4-beta-D-Xylan + H2O (R01433, EC 3.2.1.37). Catalysed by xylan 1,4-beta-xylosidase: KBK07_14405.
D-Xylonate <=> 2-Dehydro-3-deoxy-D-xylonate. D-Xylonate <=> 2-Dehydro-3-deoxy-D-xylonate + H2O (R02429, EC 4.2.1.82). Catalysed by xylonate dehydratase: KBK07_18490.
D-Xylose <=> D-Xylulose (R01432, EC 5.3.1.5). Catalysed by xylose isomerase: xylA.
Cob(I)alamin <=> Cobamide coenzyme. ATP + Cob(I)alamin <=> Triphosphate + Cobamide coenzyme (R01492, EC 2.5.1.17). Catalysed by cob(I)alamin adenosyltransferase: KBK07_00770; cob(I)alamin adenosyltransferase: cobO.
Deoxycytidine <=> dCMP. dCMP + H2O <=> Deoxycytidine + Orthophosphate (R01664, EC 3.1.3.5, 3.1.3.89). Catalysed by 5'/3'-nucleotidase: surE; 5'-nucleotidase: KBK07_15345; 5'-nucleotidase / UDP-sugar diphosphatase: KBK07_04560.
Pyridoxal <=> Pyridoxamine. Pyridoxamine + H2O + Oxygen <=> Pyridoxal + Ammonia + Hydrogen peroxide (R01710, EC 1.4.3.5). Catalysed by pyridoxamine 5'-phosphate oxidase: pdxH, KBK07_14735.
Pyridoxal <=> Pyridoxine. Pyridoxine + Oxygen <=> Pyridoxal + Hydrogen peroxide (R01711, EC 1.4.3.5). Catalysed by pyridoxamine 5'-phosphate oxidase: pdxH, KBK07_14735.
(R)-S-Lactoylglutathione <=> (R)-Lactate. (R)-S-Lactoylglutathione + H2O <=> Glutathione + (R)-Lactate (R01736, EC 3.1.2.6). Catalysed by hydroxyacylglutathione hydrolase: gloB (KBK07_01645).
O-Acetyl-L-homoserine <=> L-Homoserine. Acetyl-CoA + L-Homoserine <=> CoA + O-Acetyl-L-homoserine (R01776, EC 2.3.1.31). Catalysed by homoserine O-succinyltransferase/O-acetyltransferase: KBK07_08050.
Quinate <=> 3-Dehydroquinate. Quinate + NAD+ <=> 3-Dehydroquinate + NADH + H+ (R01872, EC 1.1.1.24). Catalysed by quinate/shikimate dehydrogenase (NAD+): KBK07_03125.
D-Glucosamine <=> D-Glucosamine 6-phosphate. ATP + D-Glucosamine <=> ADP + D-Glucosamine 6-phosphate (R01961, EC 2.7.1.8). Catalysed by glucosamine kinase: KBK07_18475.
O-Acetyl-L-homoserine <=> L-Homocysteine. O-Acetyl-L-homoserine + Thiosulfate + Thioredoxin + H+ <=> L-Homocysteine + Sulfite + Thioredoxin disulfide + Acetate (R02026). Catalysed by cystathionine gamma-synthase: KBK07_07755; O-acetylhomoserine (thiol)-lyase: KBK07_04025.
Imidazole-4-acetaldehyde <=> Imidazole-4-acetate. Imidazole-4-acetaldehyde + NAD+ + H2O <=> Imidazole-4-acetate + NADH + H+ (R04065, EC 1.2.1.3). Catalysed by aldehyde dehydrogenase (NAD+): KBK07_10185, KBK07_14035, KBK07_14625.
Nicotinamide-beta-riboside <=> Nicotinamide. Nicotinamide-beta-riboside + Orthophosphate <=> Nicotinamide + alpha-D-Ribose 1-phosphate (R02294, EC 2.4.2.1). Catalysed by purine-nucleoside phosphorylase: deoD.
Nicotinamide-beta-riboside <=> Nicotinamide D-ribonucleotide. Nicotinamide D-ribonucleotide + H2O <=> Nicotinamide-beta-riboside + Orthophosphate (R02323, EC 3.1.3.5). Catalysed by 5'/3'-nucleotidase: surE; 5'-nucleotidase / UDP-sugar diphosphatase: KBK07_04560.
Nicotinamide D-ribonucleotide <=> NAD+. NAD+ + H2O <=> AMP + Nicotinamide D-ribonucleotide (R00103, EC 3.6.1.22, 3.6.1.9). Catalysed by NAD+ diphosphatase: nudC; nucleoside triphosphate diphosphatase: mazG.
Nicotinamide D-ribonucleotide <=> NAD+. ATP + Nicotinamide D-ribonucleotide <=> Diphosphate + NAD+ (R00137, EC 2.7.7.18). Catalysed by nicotinate-nucleotide adenylyltransferase: KBK07_11540.
Nicotinamide D-ribonucleotide <=> Nicotinate D-ribonucleotide. Nicotinamide D-ribonucleotide + H2O <=> Nicotinate D-ribonucleotide + Ammonia (R02322, EC 3.5.1.42). Catalysed by nicotinamide-nucleotide amidase: KBK07_06835.
2-Dehydro-3-deoxy-L-rhamnonate <=> 2,4-Diketo-3-deoxy-L-fuconate. 2-Dehydro-3-deoxy-L-rhamnonate + NAD+ <=> 2,4-Diketo-3-deoxy-L-fuconate + NADH + H+ (R11339, EC 1.1.1.401). Catalysed by 2-dehydro-3-deoxy-L-rhamnonate dehydrogenase (NAD+): KBK07_18480.
2,4-Diketo-3-deoxy-L-fuconate <=> (S)-Lactate. 2,4-Diketo-3-deoxy-L-fuconate + H2O <=> (S)-Lactate + Pyruvate (R10691, EC 3.7.1.26). Catalysed by 2,4-didehydro-3-deoxy-L-rhamnonate hydrolase: KBK07_13465.
Deoxycytidine <=> Deoxyuridine. Deoxycytidine + H2O <=> Deoxyuridine + Ammonia (R02485, EC 3.5.4.5). Catalysed by cytidine deaminase: KBK07_10710.
Deoxyuridine <=> dUMP. ATP + Deoxyuridine <=> ADP + dUMP (R02099, EC 2.7.1.21). Catalysed by thymidine kinase: KBK07_11105.
Deoxyuridine <=> dUMP. dUMP + H2O <=> Deoxyuridine + Orthophosphate (R02102, EC 3.1.3.5, 3.1.3.89). Catalysed by 5'/3'-nucleotidase: surE; 5'-nucleotidase: KBK07_15345; 5'-nucleotidase / UDP-sugar diphosphatase: KBK07_04560.
Deoxyuridine <=> Uracil. Deoxyuridine + Orthophosphate <=> Uracil + 2-Deoxy-D-ribose 1-phosphate (R02484, EC 2.4.2.4, 2.4.2.1). Catalysed by thymidine phosphorylase: KBK07_10705; purine-nucleoside phosphorylase: deoD.
(R)-Lactaldehyde <=> Methylglyoxal. (R)-Lactaldehyde + NAD+ <=> Methylglyoxal + NADH + H+ (R02527, EC 1.1.1.79). Catalysed by glyoxylate/hydroxypyruvate reductase: KBK07_02310.
(R)-S-Lactoylglutathione <=> Methylglyoxal. (R)-S-Lactoylglutathione <=> Glutathione + Methylglyoxal (R02530, EC 4.4.1.5). Catalysed by lactoylglutathione lyase: KBK07_03765.
beta-D-Fructose 6-phosphate <=> alpha-D-Glucose 6-phosphate. alpha-D-Glucose 6-phosphate <=> beta-D-Fructose 6-phosphate (R02740, EC 5.3.1.9). Catalysed by glucose-6-phosphate isomerase: pgi.
2-Deoxy-D-ribose 1-phosphate <=> 2-Deoxy-D-ribose 5-phosphate (R02749, EC 5.4.2.7). Catalysed by phosphopentomutase: KBK07_10700.
2-Deoxy-D-ribose 5-phosphate <=> D-Glyceraldehyde 3-phosphate. 2-Deoxy-D-ribose 5-phosphate <=> D-Glyceraldehyde 3-phosphate + Acetaldehyde (R01066, EC 4.1.2.4). Catalysed by deoxyribose-phosphate aldolase: deoC (KBK07_14030).
2-Deoxy-D-ribose 5-phosphate <=> Deoxyribose. 2-Deoxy-D-ribose 5-phosphate + ADP <=> Deoxyribose + ATP (R02750, EC 2.7.1.15). Catalysed by ribokinase: KBK07_04050, KBK07_15150.
3-Oxoacyl-[acyl-carrier protein] <=> (3R)-3-Hydroxyacyl-[acyl-carrier protein]. (3R)-3-Hydroxyacyl-[acyl-carrier protein] + NADP+ <=> 3-Oxoacyl-[acyl-carrier protein] + NADPH + H+ (R02767, EC 1.1.1.100). Catalysed by 3-oxoacyl-[acyl-carrier protein] reductase: KBK07_00440, KBK07_04140, KBK07_04145, fabG, KBK07_08840.
(3R)-3-Hydroxyacyl-[acyl-carrier protein] <=> trans-2,3-Dehydroacyl-[acyl-carrier protein]. (3R)-3-Hydroxyacyl-[acyl-carrier protein] <=> trans-2,3-Dehydroacyl-[acyl-carrier protein] + H2O (R10208, EC 4.2.1.59). Catalysed by 3-hydroxyacyl-[acyl-carrier protein] dehydratase / trans-2-decenoyl-[acyl-carrier protein] isomerase: fabA; 3-hydroxyacyl-[acyl-carrier-protein] dehydratase: fabZ.
UDP-N-acetylmuramoyl-L-alanine <=> UDP-N-acetylmuramoyl-L-alanyl-D-glutamate. ATP + UDP-N-acetylmuramoyl-L-alanine + D-Glutamate <=> ADP + Orthophosphate + UDP-N-acetylmuramoyl-L-alanyl-D-glutamate (R02783, EC 6.3.2.9). Catalysed by UDP-N-acetylmuramoylalanine--D-glutamate ligase: KBK07_04790.
UDP-N-acetylmuramoyl-L-alanyl-gamma-D-glutamyl-L-lysine <=> UDPMurNAc(oyl-L-Ala-D-gamma-Glu-L-Lys-D-Ala-D-Ala). ATP + UDP-N-acetylmuramoyl-L-alanyl-gamma-D-glutamyl-L-lysine + D-Alanyl-D-alanine <=> ADP + Orthophosphate + UDPMurNAc(oyl-L-Ala-D-gamma-Glu-L-Lys-D-Ala-D-Ala) (R04573, EC 6.3.2.10). Catalysed by UDP-N-acetylmuramoyl-tripeptide--D-alanyl-D-alanine ligase: murF.
UDPMurNAc(oyl-L-Ala-D-gamma-Glu-L-Lys-D-Ala-D-Ala) <=> MurAc(oyl-L-Ala-D-gamma-Glu-L-Lys-D-Ala-D-Ala)-diphospho-undecaprenol. UDPMurNAc(oyl-L-Ala-D-gamma-Glu-L-Lys-D-Ala-D-Ala) + di-trans,poly-cis-Undecaprenyl phosphate <=> UMP + MurAc(oyl-L-Ala-D-gamma-Glu-L-Lys-D-Ala-D-Ala)-diphospho-undecaprenol (R05629, EC 2.7.8.13). Catalysed by phospho-N-acetylmuramoyl-pentapeptide-transferase: KBK07_04780.
MurAc(oyl-L-Ala-D-gamma-Glu-L-Lys-D-Ala-D-Ala)-diphospho-undecaprenol <=> Undecaprenyl-diphospho-N-acetylmuramoyl-(N-acetylglucosamine)-L-alanyl-gamma-D-glutamyl-L-lysyl-D-alanyl-D-alanine. MurAc(oyl-L-Ala-D-gamma-Glu-L-Lys-D-Ala-D-Ala)-diphospho-undecaprenol + UDP-N-acetyl-alpha-D-glucosamine <=> Undecaprenyl-diphospho-N-acetylmuramoyl-(N-acetylglucosamine)-L-alanyl-gamma-D-glutamyl-L-lysyl-D-alanyl-D-alanine + UDP (R05662, EC 2.4.1.227). Catalysed by UDP-N-acetylglucosamine--N-acetylmuramyl-(pentapeptide) pyrophosphoryl-undecaprenol N-acetylglucosamine transferase: murG.
XTP <=> Xanthosine 5'-phosphate. XTP + H2O <=> Xanthosine 5'-phosphate + Diphosphate (R02720, EC 3.6.1.66). Catalysed by XTP/dITP diphosphohydrolase: rdgB.
Pantetheine <=> Pantetheine 4'-phosphate. ATP + Pantetheine <=> ADP + Pantetheine 4'-phosphate (R02971, EC 2.7.1.33). Catalysed by type III pantothenate kinase: KBK07_08905.
Reduced coenzyme F420 <=> Coenzyme F420. Coenzyme F420 + Hydrogen <=> Reduced coenzyme F420 (R03025, EC 1.12.98.1). Catalysed by coenzyme F420 hydrogenase subunit beta: KBK07_16370.
UDP-N-acetylmuramoyl-L-alanine <=> UDP-N-acetylmuramate. ATP + UDP-N-acetylmuramate + L-Alanine <=> ADP + Orthophosphate + UDP-N-acetylmuramoyl-L-alanine (R03193, EC 6.3.2.8). Catalysed by UDP-N-acetylmuramate--alanine ligase: KBK07_04810.
O-Acetyl-L-homoserine <=> L-Cystathionine. O-Acetyl-L-homoserine + L-Cysteine <=> L-Cystathionine + Acetate (R03217, EC 2.5.1.48). Catalysed by cystathionine gamma-synthase: KBK07_07755.
4-Trimethylammoniobutanal <=> 4-Trimethylammoniobutanoate. 4-Trimethylammoniobutanal + NAD+ + H2O <=> 4-Trimethylammoniobutanoate + NADH + H+ (R03283, EC 1.2.1.3). Catalysed by aldehyde dehydrogenase (NAD+): KBK07_10185, KBK07_14035, KBK07_14625.
3-Hydroxyphenylacetate <=> 3,4-Dihydroxyphenylacetate. 3-Hydroxyphenylacetate + Oxygen + NADH + H+ <=> 3,4-Dihydroxyphenylacetate + NAD+ + H2O (R03299, EC 1.14.14.9). Catalysed by flavin reductase (NADH): KBK07_09975.
2-Carboxy-2,5-dihydro-5-oxofuran-2-acetate <=> 3-Carboxy-cis,cis-muconate (R03307, EC 5.5.1.2). Catalysed by 3-carboxy-cis,cis-muconate cycloisomerase: KBK07_18680.
3-Carboxy-cis,cis-muconate <=> 3,4-Dihydroxybenzoate. 3,4-Dihydroxybenzoate + Oxygen <=> 3-Carboxy-cis,cis-muconate (R01631, EC 1.13.11.3). Catalysed by protocatechuate 3,4-dioxygenase, alpha subunit: pcaG (KBK07_18670); protocatechuate 3,4-dioxygenase, beta subunit: pcaH (KBK07_18665).
2-Carboxy-2,5-dihydro-5-oxofuran-2-acetate <=> 2-Oxo-2,3-dihydrofuran-5-acetate. 2-Carboxy-2,5-dihydro-5-oxofuran-2-acetate <=> 2-Oxo-2,3-dihydrofuran-5-acetate + CO2 (R03470, EC 4.1.1.44). Catalysed by 4-carboxymuconolactone decarboxylase: KBK07_08940, KBK07_08945, KBK07_17975, pcaC (KBK07_18660).
2',3'-Cyclic AMP <=> 3'-AMP. 2',3'-Cyclic AMP + H2O <=> 3'-AMP (R03537, EC 3.1.4.16). Catalysed by 2',3'-cyclic-nucleotide 2'-phosphodiesterase / 3'-nucleotidase: KBK07_08585; 2',3'-cyclic-nucleotide 2'-phosphodiesterase: KBK07_03505.
3'-AMP <=> Adenosine. 3'-AMP + H2O <=> Adenosine + Orthophosphate (R01562, EC 3.1.3.6). Catalysed by 2',3'-cyclic-nucleotide 2'-phosphodiesterase / 3'-nucleotidase: KBK07_08585; 5'/3'-nucleotidase: surE.
2',3'-Cyclic UMP <=> 3'-UMP. 2',3'-Cyclic UMP + H2O <=> 3'-UMP (R03538, EC 3.1.4.16). Catalysed by 2',3'-cyclic-nucleotide 2'-phosphodiesterase / 3'-nucleotidase: KBK07_08585; 2',3'-cyclic-nucleotide 2'-phosphodiesterase: KBK07_03505.
3'-UMP <=> Uridine. 3'-UMP + H2O <=> Uridine + Orthophosphate (R01877, EC 3.1.3.6). Catalysed by 2',3'-cyclic-nucleotide 2'-phosphodiesterase / 3'-nucleotidase: KBK07_08585; 5'/3'-nucleotidase: surE.
Cyanate <=> Carbamate. Cyanate + H+ + HCO3- <=> CO2 + Carbamate (R03546, EC 4.2.1.104). Catalysed by cyanate lyase: cynS (KBK07_17340).
Carbamate <=> Carbamoyl phosphate. ATP + Carbamate <=> ADP + Carbamoyl phosphate (R01395, EC 2.7.2.2, 6.3.5.5). Catalysed by carbamate kinase: arcC; carbamoyl-phosphate synthase large subunit: carB; carbamoyl-phosphate synthase small subunit: carA.
L-Selenocysteine <=> L-Alanine + Hydrogen selenide. L-Selenocysteine + Reduced acceptor <=> Hydrogen selenide + L-Alanine + Acceptor (R03599, EC 4.4.1.16). Catalysed by cysteine desulfurase / selenocysteine lyase: KBK07_07455.
Phylloquinone <=> Phylloquinol. Phylloquinone + NADH + H+ <=> Phylloquinol + NAD+ (R03816, EC 1.6.5.2). Catalysed by NAD(P)H dehydrogenase (quinone): KBK07_16565.
Glutaminyl-tRNA <=> L-Glutamyl-tRNA(Gln). Glutaminyl-tRNA + L-Glutamate + Orthophosphate + ADP <=> L-Glutamyl-tRNA(Gln) + L-Glutamine + ATP + H2O (R03905, EC 6.3.5.7). Catalysed by aspartyl-tRNA(Asn)/glutamyl-tRNA(Gln) amidotransferase subunit A: gatA (KBK07_03430), KBK07_09925, KBK07_09965, KBK07_15560; aspartyl-tRNA(Asn)/glutamyl-tRNA(Gln) amidotransferase subunit B: gatB (KBK07_04935); aspartyl-tRNA(Asn)/glutamyl-tRNA(Gln) amidotransferase subunit C: gatC (KBK07_03425).
2',3'-Cyclic CMP <=> 3'-CMP. 2',3'-Cyclic CMP + H2O <=> 3'-CMP (R03929, EC 3.1.4.16). Catalysed by 2',3'-cyclic-nucleotide 2'-phosphodiesterase / 3'-nucleotidase: KBK07_08585; 2',3'-cyclic-nucleotide 2'-phosphodiesterase: KBK07_03505.
3'-CMP <=> Cytidine. 3'-CMP + H2O <=> Cytidine + Orthophosphate (R02370, EC 3.1.3.6). Catalysed by 2',3'-cyclic-nucleotide 2'-phosphodiesterase / 3'-nucleotidase: KBK07_08585; 5'/3'-nucleotidase: surE.
3-Hydroxyisovaleryl-CoA <=> 3-Methylcrotonyl-CoA. 3-Hydroxyisovaleryl-CoA <=> 3-Methylcrotonyl-CoA + H2O (R04137, EC 4.2.1.17). Catalysed by 3-hydroxyacyl-CoA dehydrogenase / enoyl-CoA hydratase / 3-hydroxybutyryl-CoA epimerase: KBK07_10665.
Globoside <=> alpha-D-Galactosyl-(1->4)-beta-D-galactosyl-(1->4)-beta-D-glucosyl-(1<->1)-ceramide. alpha-D-Galactosyl-(1->4)-beta-D-galactosyl-(1->4)-beta-D-glucosyl-(1<->1)-ceramide + N-Acetyl-D-galactosamine <=> Globoside + H2O (R04184, EC 3.2.1.52). Catalysed by hexosaminidase: KBK07_17490.
alpha-D-Galactosyl-(1->4)-beta-D-galactosyl-(1->4)-beta-D-glucosyl-(1<->1)-ceramide <=> Lactosylceramide. alpha-D-Galactosyl-(1->4)-beta-D-galactosyl-(1->4)-beta-D-glucosyl-(1<->1)-ceramide + H2O <=> D-Galactose + Lactosylceramide (R03618, EC 3.2.1.22). Catalysed by alpha-galactosidase: KBK07_02865.
(2S,3S)-3-Hydroxy-2-methylbutanoyl-CoA <=> 2-Methylacetoacetyl-CoA. (2S,3S)-3-Hydroxy-2-methylbutanoyl-CoA + NAD+ <=> 2-Methylacetoacetyl-CoA + NADH + H+ (R04203, EC 1.1.1.35). Catalysed by 3-hydroxyacyl-CoA dehydrogenase / enoyl-CoA hydratase / 3-hydroxybutyryl-CoA epimerase: KBK07_10665.
(2S,3S)-3-Hydroxy-2-methylbutanoyl-CoA <=> 2-Methylbut-2-enoyl-CoA. (2S,3S)-3-Hydroxy-2-methylbutanoyl-CoA <=> 2-Methylbut-2-enoyl-CoA + H2O (R04204, EC 4.2.1.17). Catalysed by 3-hydroxyacyl-CoA dehydrogenase / enoyl-CoA hydratase / 3-hydroxybutyryl-CoA epimerase: KBK07_10665.
2-Methylbut-2-enoyl-CoA <=> (S)-2-Methylbutanoyl-CoA. (S)-2-Methylbutanoyl-CoA + Acceptor <=> 2-Methylbut-2-enoyl-CoA + Reduced acceptor (R03172, EC 1.3.8.7). Catalysed by acyl-CoA dehydrogenase: KBK07_07810, KBK07_09305.
trans-3-Hydroxy-L-proline <=> 1-Pyrroline-2-carboxylate. trans-3-Hydroxy-L-proline <=> 1-Pyrroline-2-carboxylate + H2O (R04374, EC 4.2.1.77). Catalysed by trans-L-3-hydroxyproline dehydratase: KBK07_17625.
N-Acetyl-D-galactosaminyl-(N-acetylneuraminyl)-D-galactosyl-D-glucosylceramide <=> GM3. N-Acetyl-D-galactosaminyl-(N-acetylneuraminyl)-D-galactosyl-D-glucosylceramide + H2O <=> GM3 + N-Acetyl-D-galactosamine (R04586, EC 3.2.1.52). Catalysed by hexosaminidase: KBK07_17490.
3-(3-Hydroxyphenyl)propanoic acid <=> 3-(2,3-Dihydroxyphenyl)propanoate. 3-(3-Hydroxyphenyl)propanoic acid + Oxygen + NADH + H+ <=> 3-(2,3-Dihydroxyphenyl)propanoate + H2O + NAD+ (R06786, EC 1.14.13.127). Catalysed by 3-(3-hydroxy-phenyl)propionate hydroxylase: KBK07_17000.
Phenylpropanoate <=> cis-3-(Carboxy-ethyl)-3,5-cyclo-hexadiene-1,2-diol. Phenylpropanoate + Oxygen + NADH + H+ <=> cis-3-(Carboxy-ethyl)-3,5-cyclo-hexadiene-1,2-diol + NAD+ (R06782, EC 1.14.12.19). Catalysed by 3-phenylpropionate/trans-cinnamate dioxygenase ferredoxin reductase component: KBK07_11980.
5-Hydroxyindoleacetaldehyde <=> 5-Hydroxyindoleacetate. 5-Hydroxyindoleacetaldehyde + NAD+ + H2O <=> 5-Hydroxyindoleacetate + H+ + NADH (R04903, EC 1.2.1.3). Catalysed by aldehyde dehydrogenase (NAD+): KBK07_10185, KBK07_14035, KBK07_14625.
L-Selenocysteine <=> L-Selenocystathionine. O-Phosphorylhomoserine + L-Selenocysteine <=> L-Selenocystathionine + Orthophosphate (R04944, EC 2.5.1.48). Catalysed by cystathionine gamma-synthase: KBK07_07755.
L-Selenocystathionine <=> Selenohomocysteine. L-Selenocystathionine + H2O <=> Selenohomocysteine + Ammonia + Pyruvate (R04941, EC 4.4.1.13). Catalysed by cysteine-S-conjugate beta-lyase: KBK07_02655.
Selenohomocysteine <=> L-Selenomethionine. Selenohomocysteine + 5-Methyltetrahydropteroyltri-L-glutamate <=> L-Selenomethionine + Tetrahydropteroyltri-L-glutamate (R09365, EC 2.1.1.13). Catalysed by 5-methyltetrahydrofolate--homocysteine methyltransferase: KBK07_06285, bmt.
L-Selenomethionine <=> Selenomethionyl-tRNA(Met). ATP + L-Selenomethionine + tRNA(Met) <=> AMP + Diphosphate + Selenomethionyl-tRNA(Met) (R04773, EC 6.1.1.10). Catalysed by methionyl-tRNA synthetase: KBK07_11200.
L-Selenocysteine <=> L-Selenocystathionine. O-Succinyl-L-homoserine + L-Selenocysteine <=> L-Selenocystathionine + Succinate (R04946, EC 2.5.1.48). Catalysed by cystathionine gamma-synthase: KBK07_07755.
GA2 <=> Lactosylceramide. GA2 + H2O <=> Lactosylceramide + N-Acetyl-D-galactosamine (R03492, EC 3.2.1.52). Catalysed by hexosaminidase: KBK07_17490.
2',3'-Cyclic GMP <=> Guanosine 3'-phosphate. 2',3'-Cyclic GMP + H2O <=> Guanosine 3'-phosphate (R05135, EC 3.1.4.16). Catalysed by 2',3'-cyclic-nucleotide 2'-phosphodiesterase / 3'-nucleotidase: KBK07_08585; 2',3'-cyclic-nucleotide 2'-phosphodiesterase: KBK07_03505.
Guanosine 3'-phosphate <=> Guanosine. Guanosine 3'-phosphate + H2O <=> Guanosine + Orthophosphate (R02148, EC 3.1.3.6). Catalysed by 2',3'-cyclic-nucleotide 2'-phosphodiesterase / 3'-nucleotidase: KBK07_08585; 5'/3'-nucleotidase: surE.
Ethanol <=> Acetaldehyde. Ethanol + 2 Ferricytochrome c <=> 2 Ferrocytochrome c + Acetaldehyde + 2 H+ (R05198, EC 1.1.2.8). Catalysed by alcohol dehydrogenase (cytochrome c): KBK07_10865.
trans-3-Chloroacrylic acid <=> trans-3-Chloroallyl aldehyde. trans-3-Chloroallyl aldehyde + H2O <=> trans-3-Chloroacrylic acid + 2 H+ (R05237, EC 1.2.1.3). Catalysed by aldehyde dehydrogenase (NAD+): KBK07_10185, KBK07_14035, KBK07_14625.
trans-3-Chloroallyl aldehyde <=> trans-3-Chloro-2-propene-1-ol. trans-3-Chloro-2-propene-1-ol + NAD+ <=> trans-3-Chloroallyl aldehyde + NADH + H+ (R05233, EC 1.1.1.1). Catalysed by S-(hydroxymethyl)glutathione dehydrogenase / alcohol dehydrogenase: KBK07_11830.
cis-3-Chloroacrylic acid <=> cis-3-Chloroallyl aldehyde. cis-3-Chloroallyl aldehyde + H2O <=> cis-3-Chloroacrylic acid + 2 H+ (R05238, EC 1.2.1.3). Catalysed by aldehyde dehydrogenase (NAD+): KBK07_10185, KBK07_14035, KBK07_14625.
cis-3-Chloroallyl aldehyde <=> cis-3-Chloro-2-propene-1-ol. cis-3-Chloro-2-propene-1-ol + NAD+ <=> cis-3-Chloroallyl aldehyde + NADH + H+ (R05234, EC 1.1.1.1). Catalysed by S-(hydroxymethyl)glutathione dehydrogenase / alcohol dehydrogenase: KBK07_11830.
Chloroacetic acid <=> Chloroacetaldehyde. Chloroacetaldehyde + NAD+ + H2O <=> Chloroacetic acid + NADH + H+ (R05286, EC 1.2.1.3). Catalysed by aldehyde dehydrogenase (NAD+): KBK07_10185, KBK07_14035, KBK07_14625.
Chloroacetaldehyde <=> 2-Chloroethanol. 2-Chloroethanol + 2 Ferricytochrome c <=> Chloroacetaldehyde + 2 Ferrocytochrome c + 2 H+ (R05285, EC 1.1.2.8). Catalysed by alcohol dehydrogenase (cytochrome c): KBK07_10865.
Chloroacetic acid <=> Glycolate. Chloroacetic acid + H2O <=> Glycolate + Hydrochloric acid (R05287, EC 3.8.1.2, 3.8.1.3). Catalysed by 2-haloacid dehalogenase: KBK07_03200, KBK07_07270; haloacetate dehalogenase: KBK07_00075.
cis-2-Chloro-4-carboxymethylenebut-2-en-1,4-olide <=> 2-Chloromaleylacetate. cis-2-Chloro-4-carboxymethylenebut-2-en-1,4-olide + H2O <=> 2-Chloromaleylacetate (R05511, EC 3.1.1.45). Catalysed by carboxymethylenebutenolidase: KBK07_10590.
4-Chlorocatechol <=> 5-Chloro-2-hydroxymuconic semialdehyde. 4-Chlorocatechol + Oxygen <=> 5-Chloro-2-hydroxymuconic semialdehyde (R05406, EC 1.13.11.2). Catalysed by catechol 2,3-dioxygenase: KBK07_01570.
Cobalt-precorrin 3 <=> Cobalt-precorrin 4. Cobalt-precorrin 3 + S-Adenosyl-L-methionine <=> Cobalt-precorrin 4 + S-Adenosyl-L-homocysteine (R05809, EC 2.1.1.131). Catalysed by cobalt-precorrin 5A hydrolase / cobalt-factor III methyltransferase / precorrin-3B C17-methyltransferase: cobJ.
L-Allothreonine <=> Glycine. L-Allothreonine <=> Glycine + Acetaldehyde (R06171, EC 4.1.2.48). Catalysed by threonine aldolase: KBK07_01700.
4-Fluoromuconolactone <=> 2-Maleylacetate. 4-Fluoromuconolactone + H2O <=> 2-Maleylacetate + Hydrofluoric acid (R08121, EC 3.1.1.45). Catalysed by carboxymethylenebutenolidase: KBK07_10590.
FADH2 <=> FAD. FADH2 + NAD+ <=> FAD + NADH + H+ (R09748, EC 1.5.1.36). Catalysed by flavin reductase (NADH): KBK07_09975.
Reduced riboflavin <=> Riboflavin. Reduced riboflavin + NAD+ <=> Riboflavin + NADH + H+ (R09750, EC 1.5.1.36). Catalysed by flavin reductase (NADH): KBK07_09975.
1D-chiro-Inositol <=> 1-Keto-D-chiro-inositol. 1D-chiro-Inositol + NAD+ <=> 1-Keto-D-chiro-inositol + NADH + H+ (R09951, EC 1.1.1.369). Catalysed by myo-inositol 2-dehydrogenase / D-chiro-inositol 1-dehydrogenase: iolG, KBK07_09310.
Linamarin <=> Acetone cyanohydrin. Linamarin + H2O <=> Acetone cyanohydrin + beta-D-Glucose (R10040, EC 3.2.1.21). Catalysed by beta-glucosidase: KBK07_06270.
2-Dehydro-3-deoxy-L-fuconate <=> 2,4-Diketo-3-deoxy-L-fuconate. 2-Dehydro-3-deoxy-L-fuconate + NAD+ <=> 2,4-Diketo-3-deoxy-L-fuconate + NADH + H+ (R10690, EC 1.1.1.434). Catalysed by 2-dehydro-3-deoxy-L-fuconate 4-dehydrogenase: KBK07_05265.
(S)-2-Aminobutanoate <=> 2-Oxobutanoate. (S)-2-Aminobutanoate + 2-Oxoglutarate <=> 2-Oxobutanoate + L-Glutamate (R10991, EC 2.6.1.42). Catalysed by branched-chain amino acid aminotransferase: KBK07_01565, KBK07_14825.
(S)-2-Aminobutanoate <=> gamma-L-Glutamyl-L-2-aminobutyrate. ATP + L-Glutamate + (S)-2-Aminobutanoate <=> ADP + Orthophosphate + gamma-L-Glutamyl-L-2-aminobutyrate (R10993, EC 6.3.2.2). Catalysed by glutamate---cysteine ligase: KBK07_11640.
gamma-L-Glutamyl-L-2-aminobutyrate <=> Ophthalmate. ATP + gamma-L-Glutamyl-L-2-aminobutyrate + Glycine <=> ADP + Orthophosphate + Ophthalmate (R10994, EC 6.3.2.3). Catalysed by glutathione synthase: gshB.
H. pylori KDO2-lipid IVA <=> Stearoyl-KDO2-lipid IVA. Octadecanoyl-[acyl-carrier protein] + H. pylori KDO2-lipid IVA <=> Stearoyl-KDO2-lipid IVA + Acyl-carrier protein (R12193, EC 2.3.1.-). Catalysed by Kdo2-lipid IVA lauroyltransferase/acyltransferase: KBK07_08660.
Acyl-[acyl-carrier protein] <=> Acyl phosphate. Acyl-[acyl-carrier protein] + Orthophosphate <=> Acyl phosphate + Acyl-carrier protein (R12240, EC 2.3.1.274). Catalysed by phosphate acyltransferase: plsX (KBK07_08155).
Daidzin <=> Daidzein. Daidzin + H2O <=> Daidzein + beta-D-Glucose (R13051, EC 3.2.1.21). Catalysed by beta-glucosidase: KBK07_06270.
Acyl-[acyl-carrier protein] + Malonyl-[acyl-carrier protein] <=> 3-Oxoacyl-[acyl-carrier protein] + CO2 + Acyl-carrier protein (R02768, EC 2.3.1.179, 2.3.1.41). Catalysed by 3-oxoacyl-[acyl-carrier-protein] synthase I: KBK07_03215; 3-oxoacyl-[acyl-carrier-protein] synthase II: fabF.

Other genes on the map:
ccoN (KBK07_11375): cytochrome-c oxidase, cbb3-type subunit I [K00404; EC 7.1.1.9]
ccoO (KBK07_11380): cytochrome-c oxidase, cbb3-type subunit II [K00405]
ccoP (KBK07_11390): cytochrome-c oxidase, cbb3-type subunit III [K00406]
KBK07_11385: cbb3-type cytochrome c oxidase subunit 3 [K00407]
petA (KBK07_13835): ubiquinol-cytochrome c reductase iron-sulfur subunit [K00411; EC 7.1.1.8]
KBK07_13840: cytochrome b N-terminal domain-containing protein [K00412]
KBK07_13845: cytochrome c1 [K00413]
KBK07_06150: F0F1 ATP synthase subunit A [K02108]
KBK07_14240: F0F1 ATP synthase subunit A [K02108]
KBK07_06140: hypothetical protein [K02109]
KBK07_14225: F0F1 ATP synthase subunit B [K02109]
KBK07_14230: F0F1 ATP synthase subunit B' [K02109]
KBK07_06145: F0F1 ATP synthase subunit C [K02110]
KBK07_14235: F0F1 ATP synthase subunit C [K02110]
atpA (KBK07_01660): F0F1 ATP synthase subunit alpha [K02111; EC 7.1.2.2, 7.2.2.1]
KBK07_06135: F0F1 ATP synthase subunit alpha [K02111; EC 7.1.2.2, 7.2.2.1]
atpD (KBK07_01670): F0F1 ATP synthase subunit beta [K02112; EC 7.1.2.2, 7.2.2.1]
KBK07_06170: F0F1 ATP synthase subunit beta [K02112; EC 7.1.2.2, 7.2.2.1]
KBK07_01655: F0F1 ATP synthase subunit delta [K02113]
KBK07_01675: F0F1 ATP synthase subunit epsilon [K02114]
KBK07_06165: F0F1 ATP synthase subunit epsilon [K02114]
KBK07_01665: F0F1 ATP synthase subunit gamma [K02115]
KBK07_06130: F0F1 ATP synthase subunit gamma [K02115]
KBK07_12920: cytochrome c oxidase assembly protein [K02258]
ctaD (KBK07_10120): cytochrome c oxidase subunit I [K02274; EC 7.1.1.9]
coxB (KBK07_12935): cytochrome c oxidase subunit II [K02275; EC 7.1.1.9]
KBK07_12915: cytochrome c oxidase subunit 3 [K02276; EC 7.1.1.9]
cyoC (KBK07_18840): cytochrome o ubiquinol oxidase subunit III [K02299]
cyoD (KBK07_18835): cytochrome o ubiquinol oxidase subunit IV [K02300]
KBK07_13500: RbsD/FucU family protein [K02431; EC 5.1.3.29]
nagB (KBK07_17470): glucosamine-6-phosphate deaminase [K02564; EC 3.5.99.6]
nagB (KBK07_18910): glucosamine-6-phosphate deaminase [K02564; EC 3.5.99.6]
KBK07_07910: hypothetical protein [K02638]
KBK07_04765: penicillin-binding protein 2 [K03587; EC 3.4.16.4]
mtgA (KBK07_14860): monofunctional biosynthetic peptidoglycan transglycosylase [K03814; EC 2.4.99.28]
KBK07_05640: penicillin-binding protein 1A [K05366; EC 2.4.99.28, 3.4.16.4]
mrdA (KBK07_02320): penicillin-binding protein 2 [K05515; EC 3.4.16.4]
KBK07_10050: D-alanyl-D-alanine carboxypeptidase [K07258; EC 3.4.16.4]
dacB (KBK07_11535): D-alanyl-D-alanine carboxypeptidase/D-alanyl-D-alanine-endopeptidase [K07259; EC 3.4.16.4, 3.4.21.-]
KBK07_02725: cytochrome c family protein [K08738]
KBK07_14280: cytochrome C [K08738]
KBK07_09375: CRTAC1 family protein [K21162]
KBK07_09320: LLM class flavin-dependent oxidoreductase [K26058; EC 1.14.14.181]

The pathway described above: Metabolic pathways - Loktanella salsilacus
KEGG pathway lsal01100

Modules complete in this genome:
Valine/isoleucine biosynthesis, pyruvate => valine / 2-oxobutanoate => isoleucine (M00019)
Serine biosynthesis, glycerate-3P => serine (M00020)
Cysteine biosynthesis, serine => cysteine (M00021)
Shikimate pathway, phosphoenolpyruvate + erythrose-4P => chorismate (M00022)
Tryptophan biosynthesis, chorismate => tryptophan (M00023)
Phenylalanine biosynthesis, chorismate => phenylpyruvate => phenylalanine (M00024)
GABA (gamma-Aminobutyrate) shunt (M00027)
C10-C20 isoprenoid biosynthesis, bacteria (M00364)
Ornithine biosynthesis, glutamate => ornithine (M00028)
Pyrimidine degradation, uracil => beta-alanine, thymine => 3-aminoisobutanoate (M00046)
De novo purine biosynthesis, PRPP + glutamine => IMP (M00048)
Adenine ribonucleotide biosynthesis, IMP => ADP,ATP (M00049)
Guanine ribonucleotide biosynthesis, IMP => GDP,GTP (M00050)
Pyrimidine ribonucleotide biosynthesis, UMP => UDP/UTP,CDP/CTP (M00052)
Cytochrome c oxidase, cbb3-type (M00156)
Polyamine biosynthesis, arginine => ornithine => putrescine (M00134)
Tyrosine biosynthesis, chorismate => arogenate => tyrosine (M00040)
beta-Oxidation, acyl-CoA synthesis (M00086)
Glucuronate degradation, glucuronate => pyruvate + glyceraldehyde-3P (M00061)
NADH:quinone oxidoreductase, prokaryotes (M00144)
Succinate dehydrogenase, prokaryotes (M00149)
Citrate cycle, first carbon oxidation, oxaloacetate => 2-oxoglutarate (M00010)
Citrate cycle, second carbon oxidation, 2-oxoglutarate => oxaloacetate (M00011)
Glycolysis, core module involving three-carbon compounds (M00002)
Gluconeogenesis, oxaloacetate => fructose-6P (M00003)
Pentose phosphate pathway (Pentose phosphate cycle) (M00004)
PRPP biosynthesis, ribose-5P => PRPP (M00005)
Pentose phosphate pathway, oxidative phase, glucose-6P => ribulose-5P (M00006)
Glutathione biosynthesis, glutamate => glutathione (M00118)
Pentose phosphate pathway, non-oxidative phase, fructose-6P => ribose-5P (M00007)
Entner-Doudoroff pathway, glucose-6P => glyceraldehyde-3P + pyruvate (M00008)
Citrate cycle (TCA cycle, Krebs cycle) (M00009)
Proline biosynthesis, glutamate => proline (M00015)
Lysine biosynthesis, succinyl-DAP pathway, aspartate => lysine (M00016)
Methionine biosynthesis, aspartate => homoserine => methionine (M00017)
Coenzyme A biosynthesis, pantothenate => CoA (M00120)
Ethylmalonyl pathway (M00373)
C5 isoprenoid biosynthesis, non-mevalonate pathway (M00096)
Propanoyl-CoA metabolism, propanoyl-CoA => succinyl-CoA (M00741)
Cytochrome bc1 complex respiratory unit (M00151)
Cytochrome c oxidase, prokaryotes (M00155)
UDP-Glc biosynthesis, Glc => UDP-Glc (M00549)
Betaine biosynthesis, choline => betaine (M00555)
Cytochrome o ubiquinol oxidase (M00417)
Assimilatory nitrate reduction, nitrate => ammonia (M00531)
Sulfur oxidation, SOX system, thiosulfate => sulfate (M00595)
Trehalose biosynthesis, D-glucose-1P => trehalose (M00565)
Isoleucine biosynthesis, threonine => 2-oxobutanoate => isoleucine (M00570)
F-type ATPase, prokaryotes and chloroplasts (M00157)
Phosphate acetyltransferase-acetate kinase pathway, acetyl-CoA => acetate (M00579)
Leucine biosynthesis, 2-oxoisovalerate => 2-oxoisocaproate (M00432)
Fatty acid biosynthesis, initiation (M00082)
Fatty acid biosynthesis, elongation (M00083)
Pyruvate oxidation, pyruvate => acetyl-CoA (M00307)
beta-Oxidation (M00087)
Phosphatidylcholine (PC) biosynthesis, PE => PC (M00091)
Phosphatidylethanolamine (PE) biosynthesis, PA => PS => PE (M00093)
CAM (Crassulacean acid metabolism), light (M00169)
Arginine biosynthesis, ornithine => arginine (M00844)
dTDP-L-Rha biosynthesis, Glc-1P => dTDP-L-Rha (M00793)
Glycogen biosynthesis, glucose-1P => glycogen/starch (M00854)
Lipoic acid biosynthesis, plants and bacteria, octanoyl-ACP => dihydrolipoyl-E2/H (M00881)
Molybdenum cofactor biosynthesis, GTP => molybdenum cofactor (M00880)
Betaine degradation, bacteria, betaine => pyruvate (M00975)
Proline degradation, proline => glutamate (M00970)
Guanine ribonucleotide degradation, GMP => Urate (M00959)
UDP-GlcNAc biosynthesis, prokaryotes, Fru-6P => UDP-GlcNAc (M00909)
Adenine ribonucleotide degradation, AMP => Urate (M00958)
UDP-MurNAc biosynthesis, Fru-6P => UDP-MurNAc (M00995)
UDP-Galf biosynthesis, UDP-Glc => UDP-Galf (M01004)
GDP-Man biosynthesis, Fru-6P => GDP-Man (M01000)
